Model Exported from COBRA Toolbox (hongzhonglu/yeast_GEM_multi_omics_analysis): Pyrimidine metabolism
Organism: Saccharomyces cerevisiae S288C
40 reactions and 30 genes.

reaction | equation | compartment | EC | gene rule | PMID
r_0250: carbamoyl-phosphate synthase (glutamine-hydrolysing) | 2 ATP + bicarbonate + H2O + L-glutamine -> 2 ADP + carbamoyl phosphate + 2 H+ + L-glutamate + phosphate | cytoplasm | - | URA2 [YJL130C] and CPA2 [YJR109C] and CPA1 [YOR303W] | -
r_0214: aspartate carbamoyltransferase | carbamoyl phosphate + L-aspartate -> H+ + N-carbamoyl-L-aspartate + phosphate | cytoplasm | - | URA2 [YJL130C] | -
r_0349: dihydroorotase | (S)-dihydroorotate + H2O <-> H+ + N-carbamoyl-L-aspartate | cytoplasm | - | URA4 [YLR420W] | -
r_0326: dCMP deaminase | dCMP + H+ + H2O <-> ammonium + dUMP | cytoplasm | - | DCD1 [YHR144C] | -
r_1045: thymidylate synthase | 5,10-methylenetetrahydrofolate + dUMP -> dihydrofolic acid + dTMP | cytoplasm | - | CDC21 [YOR074C] | -
r_1617: 5'-nucleotidase (dTMP) | dTMP + H2O -> phosphate + thymidine | cytoplasm | - | YGK1 [YGL101W] or YBR242W | -
r_2074: thymidine kinase (ATP:thymidine) | ATP + thymidine -> ADP + dTMP + H+ | cytoplasm | - | - | -
r_1079: uridylate kinase (dUMP) | ATP + dUMP -> ADP + dUDP | cytoplasm | - | URA6 [YKL024C] | -
r_1618: 5'-nucleotidase (dUMP) | dUMP + H2O -> 2'-deoxyuridine + phosphate | cytoplasm | - | - | -
r_1734: deoxyuridine kinase (ATP:deoxyuridine) | 2'-deoxyuridine + ATP -> ADP + dUMP + H+ | cytoplasm | - | - | -
r_0453: dihydoorotic acid dehydrogenase | (S)-dihydroorotate + fumarate -> orotate + succinate | cytoplasm | - | URA1 [YKL216W] | -
r_0820: orotate phosphoribosyltransferase | diphosphate + orotidine 5'-(dihydrogen phosphate) <-> orotate + PRPP | cytoplasm | - | URA5 [YML106W] or URA10 [YMR271C] | -
r_1074: uracil phosphoribosyltransferase | PRPP + uracil -> diphosphate + UMP | cytoplasm | - | FUR1 [YHR128W] | -
r_1072: UMP kinase | ATP + UMP -> ADP + UDP | cytoplasm | - | URA6 [YKL024C] | -
r_0791: nucleoside diphosphatase | H2O + UDP -> H+ + phosphate + UMP | cytoplasm | - | GDA1 [YEL042W] | -
r_0811: nucleoside-diphosphate kinase (ATP:UDP) | ATP + UDP -> ADP + UTP | cytoplasm | - | YNK1 [YKL067W] | -
r_0306: CTP synthase (glutamine) | ATP + H2O + L-glutamine + UTP -> ADP + CTP + 2 H+ + L-glutamate + phosphate | cytoplasm | - | URA7 [YBL039C] or URA8 [YJR103W] | -
r_0971: ribonucleoside-triphosphate reductase (CTP) | CTP + H+ + TRX1 -> dCTP + H2O + TRX1 disulphide | cytoplasm | - | TRX2 [YGR209C] | -
r_0307: CTP synthase (NH3) | ammonium + ATP + UTP -> ADP + CTP + 2 H+ + phosphate | cytoplasm | - | URA7 [YBL039C] or URA8 [YJR103W] | -
r_0973: ribonucleoside-triphosphate reductase (UTP) | H+ + UTP + TRX1 -> dUTP + H2O + TRX1 disulphide | cytoplasm | - | TRX2 [YGR209C] | -
r_0364: dUTP diphosphatase | dUTP + H2O -> diphosphate + dUMP + H+ | cytoplasm | - | HAM1 [YJR069C] or DUT1 [YBR252W] | -
r_0821: orotidine-5'-phosphate decarboxylase | H+ + orotidine 5'-(dihydrogen phosphate) -> CO2 + UMP | cytoplasm | - | URA3 [YEL021W] | -
r_0977: ribonucleotide reductase | CDP + H+ + TRX1 -> dCDP + H2O + TRX1 disulphide | cytoplasm | - | RNR1 [YER070W] or RNR4 [YGR180C] or RNR3 [YIL066C] or RNR2 [YJL026W] | -
r_1073: UMP kinase | ATP + UMP -> ADP + UDP | cytoplasm | - | URA6 [YKL024C] | -
r_1080: uridylate kinase (dUMP) | ATP + dUMP -> ADP + dUDP | cytoplasm | - | URA6 [YKL024C] | -
r_1615: 5'-nucleotidase (dCMP) | dCMP + H2O -> deoxycytidine + phosphate | cytoplasm | - | YGK1 [YGL101W] or YBR242W | -
r_1690: CMP nucleosidase | CMP + H2O -> cytosine + ribose-5-phosphate | cytoplasm | - | - | -
r_0318: cytosine deaminase | cytosine + H+ + H2O -> ammonium + uracil | cytoplasm | - | FCY1 [YPR062W] | -
r_1095: yUMP synthetase | ribose-5-phosphate + uracil <-> H2O + pseudouridine 5'-phosphate | cytoplasm | - | DEG1 [YFL001W] or PUS2 [YGL063W] or PUS4 [YNL292W] or PUS1 [YPL212C] | -
r_2031: pyrimidine-nucleoside phosphorylase (uracil) | phosphate + uridine <-> alpha-D-ribose 1-phosphate(2-) + uracil | cytoplasm | - | - | -
r_1703: cytidylate kinase (CMP) | ATP + CMP -> ADP + CDP | cytoplasm | - | URA6 [YKL024C] | -
r_0795: nucleoside diphosphate kinase | ATP + CDP -> ADP + CTP | cytoplasm | - | YNK1 [YKL067W] | -
r_0976: ribonucleotide reductase | CDP + H+ + TRX1 -> dCDP + H2O + TRX1 disulphide | cytoplasm | - | RNR1 [YER070W] or RNR4 [YGR180C] or RNR3 [YIL066C] or RNR2 [YJL026W] | -
r_1704: cytidylate kinase (dCMP) | ATP + dCMP <-> ADP + dCDP | cytoplasm | - | URA6 [YKL024C] | -
r_4357: alkaline phosphatase | H2O + uridine 2'-phosphate -> phosphate + uridine | cytoplasm | - | - | -
r_4359: Uridine 3'-monophosphate phosphohydrolase | H2O + 3'-UMP -> phosphate + uridine | cytoplasm | - | - | -
r_4370: alkaline phosphatase | H2O + cytidine 2'-phosphate -> cytidine + phosphate | cytoplasm | - | - | -
r_4413: deoxynucleotide 3'-phosphatase | H2O + thymidine 3'-monophosphate -> phosphate + thymidine | cytoplasm | - | - | -
r_4436: nucleotide-specific phosphatase (thymidine 5'-monophosphate) | H2O + thymidine 5'-monophosphate -> phosphate + thymidine | cytoplasm | - | - | -
r_4764: 5-methylcytosine deaminase | H+ + H2O + 5-methylcytosine -> ammonium + thymine | cytoplasm | - | FCY1 [YPR062W] | -

Genes: URA2, CPA2, CPA1, URA7, URA8, FCY1, DCD1, URA4, HAM1, DUT1, URA1, GDA1, YNK1, URA5, URA10, URA3, TRX2, RNR1, RNR4, RNR3, RNR2, CDC21, URA6, FUR1, DEG1, PUS2, PUS4, PUS1, YGK1, YBR242W